Lysine degradation - Chlamydia trachomatis RC-J/953
KEGG pathway cthj00310
Organism: Chlamydia trachomatis RC-J/953 (Prokaryotes > Bacteria > Chlamydiota > Chlamydia)
The steps and any description are KEGG's general ones. This genome's genes are matched to them by orthology.
Class: Metabolism > Amino acid metabolism

Reactions
* [Dihydrolipoyllysine-residue succinyltransferase] S-glutaryldihydrolipoyllysine => Glutaryl-CoA. Glutaryl-CoA + Enzyme N6-(dihydrolipoyl)lysine <=> CoA + [Dihydrolipoyllysine-residue succinyltransferase] S-glutaryldihydrolipoyllysine (R02571, EC 2.3.1.61). Catalysed by 2-oxoglutarate dehydrogenase E2 component (dihydrolipoamide succinyltransferase): CTRC953_00295, CTRC953_02075.
* Enzyme N6-(dihydrolipoyl)lysine => Enzyme N6-(lipoyl)lysine. Enzyme N6-(dihydrolipoyl)lysine + NAD+ <=> Enzyme N6-(lipoyl)lysine + NADH + H+ (R07618, EC 1.8.1.4). Catalysed by dihydrolipoyl dehydrogenase: CTRC953_02930.
